Citrate cycle (TCA cycle) in an organism or community that the file does not name
Subsystem of caujManual5a (davinsaviro/21soilGEMs), a genome-scale metabolic model of an organism or community that the file does not name. It holds 18 reactions and 23 genes.

1. (S)-malate:NAD+ oxidoreductase, EC 1.1.1.37, 1.1.1.299
   NAD+ + (S)-Malate ⇌ NADH + Oxaloacetate + H+  (cytoplasm)
   Genes: Cau_ji_chr_4563
   Note: Included by getKEGGModelForOrganism (using HMMs)

2. Pyruvate:carbon-dioxide ligase (ADP-forming), EC 6.4.1.1
   ATP + Pyruvate + HCO3- ⇌ ADP + Orthophosphate + Oxaloacetate  (cytoplasm)
   Genes: Cau_ji_chr_1707 or Cau_ji_chr_1723 or Cau_ji_chr_2205
   Note: Included by getKEGGModelForOrganism (using HMMs)

3. acetyl-CoA:oxaloacetate C-acetyltransferase (thioester-hydrolysing), EC 2.3.3.1, 2.3.3.3, 2.3.3.16
   CoA + Citrate ⇌ H2O + Acetyl-CoA + Oxaloacetate  (cytoplasm)
   Genes: Cau_ji_chr_2430
   Note: Included by getKEGGModelForOrganism (using HMMs)

4. acetyl-CoA:enzyme N6-(dihydrolipoyl)lysine S-acetyltransferase, EC 2.3.1.12
   Acetyl-CoA + Enzyme N6-(dihydrolipoyl)lysine ⇌ CoA + [Dihydrolipoyllysine-residue acetyltransferase] S-acetyldihydrolipoyllysine  (cytoplasm)
   Genes: Cau_ji_chr_2406 or Cau_ji_chr_4367
   Note: Included by getKEGGModelForOrganism (using HMMs)

5. 2-(alpha-Hydroxyethyl)thiamine diphosphate:lipoamide, EC 1.2.4.1
   2-(alpha-Hydroxyethyl)thiamine diphosphate + Enzyme N6-(lipoyl)lysine ⇌ Thiamin diphosphate + [Dihydrolipoyllysine-residue acetyltransferase] S-acetyldihydrolipoyllysine  (cytoplasm)
   Genes: Cau_ji_chr_2409 or Cau_ji_chr_2408 or Cau_ji_chr_1797
   Note: Included by getKEGGModelForOrganism (using HMMs)

6. pyruvate:thiamin diphosphate acetaldehydetransferase (decarboxylating), EC 1.2.4.1, 2.2.1.6, 4.1.1.1
   Pyruvate + Thiamin diphosphate → CO2 + 2-(alpha-Hydroxyethyl)thiamine diphosphate  (cytoplasm)
   Genes: Cau_ji_chr_1469 or Cau_ji_chr_2409 or Cau_ji_chr_2408 or Cau_ji_chr_1797 or Cau_ji_chr_1468
   Note: Included by getKEGGModelForOrganism (using HMMs)

7. 2-Oxoglutarate:Thiamin diphosphate 2-oxidoreductase(decarboxylating, EC 1.2.4.2
   2-Oxoglutarate + Thiamin diphosphate → CO2 + 3-Carboxy-1-hydroxypropyl-ThPP  (cytoplasm)
   Genes: Cau_ji_chr_4368
   Note: Included by getKEGGModelForOrganism (using HMMs)

8. 3-Carboxy-1-hydroxypropyl-ThPP:lipoamde, EC 1.2.4.2
   3-Carboxy-1-hydroxypropyl-ThPP + Enzyme N6-(lipoyl)lysine → Thiamin diphosphate + [Dihydrolipoyllysine-residue succinyltransferase] S-succinyldihydrolipoyllysine  (cytoplasm)
   Genes: Cau_ji_chr_4368
   Note: Included by getKEGGModelForOrganism (using HMMs)

9. succinyl-CoA:enzyme N6-(dihydrolipoyl)lysine S-succinyltransferase, EC 2.3.1.61
   Succinyl-CoA + Enzyme N6-(dihydrolipoyl)lysine ⇌ CoA + [Dihydrolipoyllysine-residue succinyltransferase] S-succinyldihydrolipoyllysine  (cytoplasm)
   Genes: Cau_ji_chr_4367
   Note: Included by getKEGGModelForOrganism (using HMMs)

10. Succinate:CoA ligase (ADP-forming), EC 6.2.1.5
   ATP + CoA + Succinate ⇌ ADP + Orthophosphate + Succinyl-CoA  (cytoplasm)
   Genes: Cau_ji_chr_4369 or Cau_ji_chr_4370
   Note: Included by getKEGGModelForOrganism (using HMMs)

11. isocitrate:NAD+ oxidoreductase (decarboxylating), EC 1.1.1.41, 1.1.1.286
   NAD+ + Isocitrate ⇌ NADH + CO2 + 2-Oxoglutarate + H+  (cytoplasm)
   Genes: Cau_ji_chr_4388
   Note: Included by getKEGGModelForOrganism (using HMMs)

12. oxalosuccinate carboxy-lyase (2-oxoglutarate-forming), EC 1.1.1.42
   Oxalosuccinate ⇌ CO2 + 2-Oxoglutarate  (cytoplasm)
   Genes: Cau_ji_chr_1333
   Note: Included by getKEGGModelForOrganism (using HMMs)

13. (S)-malate hydro-lyase (fumarate-forming), EC 4.2.1.2
   (S)-Malate ⇌ H2O + Fumarate  (cytoplasm)
   Genes: Cau_ji_chr_1454
   Note: Included by getKEGGModelForOrganism (using HMMs)

14. succinate:quinone oxidoreductase, EC 1.3.5.1, 1.3.5.4
   Succinate + Quinone ⇌ Fumarate + Hydroquinone (C15603)  (cytoplasm)
   Genes: Cau_ji_chr_4412 or Cau_ji_chr_4411
   Note: Included by getKEGGModelForOrganism (using HMMs)

15. citrate hydro-lyase (cis-aconitate-forming), EC 4.2.1.3
   Citrate ⇌ H2O + cis-Aconitate  (cytoplasm)
   Genes: Cau_ji_chr_4547
   Note: Included by getKEGGModelForOrganism (using HMMs)

16. isocitrate hydro-lyase (cis-aconitate-forming), EC 4.2.1.3
   Isocitrate ⇌ H2O + cis-Aconitate  (cytoplasm)
   Genes: Cau_ji_chr_4547
   Note: Included by getKEGGModelForOrganism (using HMMs)

17. Isocitrate:NADP+ oxidoreductase, EC 1.1.1.42
   NADP+ + Isocitrate ⇌ NADPH + H+ + Oxalosuccinate  (cytoplasm)
   Genes: Cau_ji_chr_1333
   Note: Included by getKEGGModelForOrganism (using HMMs)

18. enzyme N6-(dihydrolipoyl)lysine:NAD+ oxidoreductase, EC 1.8.1.4
   NAD+ + Enzyme N6-(dihydrolipoyl)lysine ⇌ NADH + H+ + Enzyme N6-(lipoyl)lysine  (cytoplasm)
   Genes: Cau_ji_chr_4363 or Cau_ji_chr_2404
   Note: Included by getKEGGModelForOrganism (using HMMs)